Cardiolipin Biosynthesis CL(11:0/i-15:0/18:0/i-20:0) (SMP0187946)

Organism: Homo sapiens
Category: Metabolite Pathway / Metabolic

Description:
Cardiolipin (CL) is an important component of the inner mitochondrial membrane where it constitutes about 20% of the total lipid composition. It is essential for the optimal function of numerous enzymes that are involved in mitochondrial energy metabolism (Wikipedia). Cardiolipin biosynthesis occurs mainly in the mitochondria, but there also exists an alternative synthesis route for CDP-diacylglycerol that takes place in the endoplasmic reticulum. This second route may supplement this pathway. All membrane-localized enzymes are coloured dark green in the image. First, dihydroxyacetone phosphate (or glycerone phosphate) from glycolysis is used by the cytosolic enzyme glycerol-3-phosphate dehydrogenase [NAD(+)] to synthesize sn-glycerol 3-phosphate. Second, the mitochondrial outer membrane enzyme glycerol-3-phosphate acyltransferase esterifies an acyl-group to the sn-1 position of sn-glycerol 3-phosphate to form 1-acyl-sn-glycerol 3-phosphate (lysophosphatidic acid or LPA). Third, the enzyme 1-acyl-sn-glycerol-3-phosphate acyltransferase converts LPA into phosphatidic acid (PA or 1,2-diacyl-sn-glycerol 3-phosphate) by esterifying an acyl-group to the sn-2 position of the glycerol backbone. PA is then transferred to the inner mitochondrial membrane to continue cardiolipin synthesis. Fourth, magnesium-dependent phosphatidate cytidylyltransferase catalyzes the conversion of PA into CDP-diacylglycerol. Fifth, CDP-diacylglycerol--glycerol-3-phosphate 3-phosphatidyltransferase synthesizes phosphatidylglycerophosphate (PGP). Sixth, phosphatidylglycerophosphatase and protein-tyrosine phosphatase dephosphorylates PGP to form phosphatidylglycerol (PG). Last, cardiolipin synthase catalyzes the synthesis of cardiolipin by transferring a phosphatidyl group from a second CDP-diacylglycerol to PG. It requires a divalent metal cation cofactor.

References:
PMID 16678169, PMID 21173190, PMID 22409430, PMID 18238778, PMID 16460752, PMID 24549054, PMID 7772607, PMID 14702039, PMID 17974005